Model Exported from COBRA Toolbox (emilpaulitz/PCM): MetaCyc:L-arginine degradation VI (arginase 2 pathway)
Organism: an organism or community that the file does not name
3 reactions and 1 gene.

1. (spontaneous)
   L-glutamic ⇌ H2O, water + H+, proton + (S)-1-pyrroline-5-carboxylate  (chloroplast)
   Rhea 28234, 28235; KEGG R03314; MetaNetX MNXR153703

2. L-arginine amidinohydrolase, EC 3.5.3.1
   H2O, water + L-Arginine ⇌ L-Ornithine + Urea  (chloroplast)
   Genes: At4g08870
   Rhea 20569, 20570; KEGG R00551; MetaNetX MNXR95945
   Note: Imported from aragem model, gpr from Uniprot

3. L-ornithine:2-oxo-acid aminotransferase, EC 2.6.1.13
   alpha-Ketoglutarate, 2-Oxoglutarate + L-Ornithine + H+, proton ⇌ Glutamate + L-glutamic  (chloroplast)
   Rhea 25160, 25161; KEGG R00667; MetaNetX MNXR102220
   Note: Evidence and GPR from Uniprot or BRENDA